# Selenium Metabolism (SMP0461367)

Organism: Roseburia hominis A2-183
Category: Metabolite Pathway / Metabolic
Propagated by homology from SMP0001908

## Description
The selenium metabolism begins with the introduction of selenate and selenite to the cytosol through a sulphate permease system. Once in the cell, selenate can be reduced to selenite through nitrate reductases A and Z. Selenite then interacts with glutathione and 2 hydrogen ions resulting in the release of 2 water molecules, a hydroxide molecule, a glutathione disulfide and a selenodiglutathione. The latter compound then reacts with NADPH+H resulting in the release of a NADP, a glutathione and a glutathioselenol. Glutathiolselenol can then be oxidize resulting in a a glutathiolselenol ion which can then interact with a water molecule resulting in a release of glutathion and selenium Glutathiolselenol can also react with NADPH and hydrogen ion resulting in a release of glutathione, NADP, a hydroxide molecule and a hydrogen selenide. This compound can react in a reversible reaction by being oxidized resulting in a hydrogen selenide ion . This compound can then be phosphorylated by interacting with an ATP and releasing a AMP, a phosphate and a selenophosphate.